# alpha-Linolenic acid metabolism - Bdellovibrio bacteriovorus 109J
KEGG pathway bbac00592
Organism: Bdellovibrio bacteriovorus 109J (Prokaryotes > Bacteria > Bdellovibrionota > Bdellovibrio)
Genes are placed on KEGG's reference pathway by orthology. The organism may not use every step.
Class: Metabolism > Lipid metabolism

Reactions:
- 3-Oxo-OPC8-CoA => OPC6-CoA. OPC6-CoA + Acetyl-CoA <=> CoA + 3-Oxo-OPC8-CoA (R07891, EC 2.3.1.16). Catalysed by acetyl-CoA acyltransferase: EP01_05275.
- 3-Oxo-OPC6-CoA => OPC4-CoA. OPC4-CoA + Acetyl-CoA <=> CoA + 3-Oxo-OPC6-CoA (R07895, EC 2.3.1.16). Catalysed by acetyl-CoA acyltransferase: EP01_05275.
- 3-Oxo-OPC4-CoA => (+)-7-Isojasmonic acid CoA. (+)-7-Isojasmonic acid CoA + Acetyl-CoA <=> CoA + 3-Oxo-OPC4-CoA (R07899, EC 2.3.1.16). Catalysed by acetyl-CoA acyltransferase: EP01_05275.
